One subsystem of No description (dengxiao01/model_contorl), a genome-scale metabolic model of Bordetella pertussis Tohama I: 7 reactions and 7 genes.
The model file names no subsystems; reactions are grouped by the subsystem or pathway that their identifiers have in BiGG, VMH, KEGG or MetaCyc, so a group may be only a fragment of its pathway.

1. mnxr104378, EC 1.1.1.25, 1.1.1.282
   H(+) + 3-dehydroshikimate + NADPH ⇌ NADP(+) + shikimate  (generic compartment 1)
   Genes: aroE;BP3004

2. mnxr104379, EC 2.7.1.71
   3-phosphoshikimate + H(+) + ADP ⇌ ATP + shikimate  (generic compartment 1)
   Genes: aroK;BP3656

3. mnxr145290, EC 4.1.1.48
   CO2 + (1S,2R)-1-C-(indol-3-yl)glycerol 3-phosphate + H2O ⇌ 1-(2-carboxyphenylamino)-1-deoxy-D-ribulose 5-phosphate + H(+)  (generic compartment 1)
   Genes: trpC;BP3261

4. mnxr153354, EC 4.2.3.4
   7-phospho-2-dehydro-3-deoxy-D-arabino-heptonate ⇌ 3-dehydroquinate + phosphate  (generic compartment 1)
   Genes: aroB;BP3657

5. mnxr153359, EC 4.2.1.10
   3-dehydroshikimate + H2O ⇌ 3-dehydroquinate  (generic compartment 1)
   Genes: aroQ;BP2998

6. mnxr190678, EC 2.4.2.18
   5-phospho-alpha-D-ribose 1-diphosphate + anthranilate ⇌ diphosphate + N-(5-phospho-beta-D-ribosyl)anthranilate  (generic compartment 1)
   Genes: trpD;BP3262

7. mnxr96709, EC 4.2.3.5
   5-O-(1-carboxyvinyl)-3-phosphoshikimate ⇌ chorismate + phosphate  (generic compartment 1)
   Genes: aroC;BP1462

Subsystem: Tyrosine, Tryptophan, and Phenylalanine Metabolism